SRR9219862.asm1 (Gibbons-Lab/2021_microbiome_course_data): Pyrimidine metabolism
Organism: an organism or community that the file does not name
8 reactions and 7 genes.
The model file names no subsystems; reactions are grouped by the subsystem or pathway that their identifiers have in BiGG, VMH, KEGG or MetaCyc, so a group may be only a fragment of its pathway.

1. DCTP deaminase, EC 3.5.4.13
   CTP + H2O + H+ → Ammonium + UTP  (cytosol)
   Genes: k141_684_1

2. RNTR4_2
   Reduced FMN + UTP → DUTP + FMN C17H19N4O9P + H2O  (cytosol)
   Genes: k141_435_81

3. Dihydropyrimidinase, EC 3.5.2.2
   5,6-dihydrouracil + H2O → N-Carbamoyl-beta-alanine + H+  (cytosol)
   Genes: k141_595_28

4. Pyrimidine-nucleoside phosphorylase (cytosine), EC 2.4.2.2
   Cytosine + Alpha-D-Ribose 1-phosphate ⇌ Cytidine + Phosphate  (cytosol)
   Genes: k141_155_31

5. ITP:cytidine 5'-phosphotransferase, EC 2.7.1.48
   Cytidine + ITP → CMP + H+ + IDP  (cytosol)
   Genes: k141_590_42

6. Pyruvate kinase(5), EC 2.7.1.40
   H+ + IDP + Phosphoenolpyruvate → ITP + Pyruvate  (cytosol)
   Genes: k141_902_240 or k141_902_68

7. Uridine kinase (ITP:Uridine), EC 2.7.1.48
   ITP + Uridine → H+ + IDP + UMP  (cytosol)
   Genes: k141_590_42

8. RNTR3_2
   CTP + Reduced FMN → DCTP + FMN C17H19N4O9P + H2O  (cytosol)
   Genes: k141_435_81

Genes: k141_684_1, k141_595_28, k141_590_42, k141_902_240, k141_902_68, k141_155_31, k141_435_81